Path2Models BMID000000141174: Lipoic acid metabolism
Organism: Neorickettsia sennetsu (strain Miyayama)
4 reactions and 2 genes.
The model assigns no subsystems; reactions are grouped by the KEGG pathway of their KEGG reaction, so a group may be only a fragment of its pathway. Arrows are two-way because the pipeline did not curate directions.

reaction | equation | compartment | EC | gene rule | PMID
MNXR60506_i: protein N6-(octanoyl)lysine:sulfur sulfurtransferase | 2 5'-deoxyadenosine + 2 L-methionine zwitterion + a [lipoyl-carrier protein] N6-lipoyl-L-lysine ⇌ 2 S-adenosyl-L-methionine + Protein N6-(octanoyl)lysine + 2 a sulfur acceptor | intracellular | 2.8.1.8 | NSE_0322 | -
MNXR48828_i: octanoyl-[acp]:protein N6-octanoyltransferase | apoprotein + octanoyl-[acyl-carrier protein] ⇌ Protein N6-(octanoyl)lysine + holo-[acyl-carrier protein] | intracellular | 2.3.1.181 | NSE_0100 | -
MNXR60508_i: lipoyl-[acp]:protein N6-lipoyltransferase | holo-[acyl-carrier protein] + a [lipoyl-carrier protein] N6-lipoyl-L-lysine ⇌ Lipoyl-[acp] + apoprotein | intracellular | 2.3.1.181 | NSE_0100 | -
MNXR60507_i: octanoyl-[acp]:sulfur sulfurtransferase | 2 5'-deoxyadenosine + 2 L-methionine zwitterion + Lipoyl-[acp] ⇌ 2 S-adenosyl-L-methionine + 2 a sulfur acceptor + octanoyl-[acyl-carrier protein] | intracellular | 2.8.1.8 | NSE_0322 | -